One subsystem of reduced_model_S11 (LewisLabUCSD/iCHO3K), a genome-scale metabolic model of an organism or community that the file does not name: 4 reactions and 5 genes.

1. cysteinesulfinic acid oxidase
   o2 + 2 3-sulfino-l-alanine => 2 l-cysteate  (cytosol)

2. BiGGRxn36
   proton + 3-sulfino-l-alanine <=> co2 + hypotaurine; 2-aminoethanesulfinic acid  (cytosol)
   Genes: Gadl1 or Gad1 or Gad2

3. Cysteamine dioxygenase, EC 1.13.11.19
   o2 + cysteamine => proton + hypotaurine; 2-aminoethanesulfinic acid  (cytosol)
   Genes: LOC113833430

4. taurine transport (sodium symport) (cytosol to peroxisome)
   2 sodium [cytosol] + chloride [cytosol] + taurine c2h7no3s [cytosol] <=> 2 sodium [peroxisome] + chloride [peroxisome] + taurine c2h7no3s [peroxisome]
   Genes: Slc6a6

Subsystem: TAURINE AND HYPOTAURINE METABOLISM